One subsystem of Caccovivens_sp944383685_corn_gapFilled_adapted (ParkinsonLab/Chicken_microbiome), a genome-scale metabolic model of an organism or community that the file does not name: 8 reactions and 2 genes.

1. 4-Hydroxybenzaldehyde:NADP+ oxidoreductase, EC 1.2.1.7
   H2O + NADP + p-Hydroxybenzaldehyde <=> 2 H+ + NADPH + 4-Hydroxybenzoate  (cytosol)
   Genes: k141_106_7043_8317
   KEGG R01294; MetaNetX MNXR106904

2. benzaldehyde:NADP+ oxidoreductase, EC 1.2.1.7
   H2O + NADP + Benzaldehyde <=> 2 H+ + NADPH + Benzoate  (cytosol)
   Genes: k141_106_7043_8317
   KEGG R01420; MetaNetX MNXR106982

3. p-Methylbenzaldehyde:NADP+ oxidoreductase, EC 1.2.1.7
   H2O + NADP + p-Tolualdehyde <=> 2 H+ + NADPH + Toluate  (cytosol)
   Genes: k141_106_7043_8317 or k141_49_1966_542
   KEGG R05289; MetaNetX MNXR109459

4. Benzaldehyde dehydrogenase, EC 1.2.1.7
   H2O + NAD + p-Tolualdehyde <=> 2 H+ + NADH + Toluate  (cytosol)
   Genes: k141_106_7043_8317
   MetaNetX MNXR95031

5. rxn03934, EC 1.2.1.7
   H2O + NADP + o-Tolualdehyde <=> 2 H+ + NADPH + o-Toluate  (cytosol)
   Genes: k141_106_7043_8317 or k141_49_1966_542
   KEGG R05663; MetaNetX MNXR109745

6. rxn03935, EC 1.2.1.7
   H2O + NADP + m-Tolualdehyde <=> 2 H+ + NADPH + m-toluate  (cytosol)
   Genes: k141_106_7043_8317 or k141_49_1966_542
   KEGG R05664; MetaNetX MNXR109746

7. Benzaldehyde dehydrogenase, EC 1.2.1.7
   H2O + NAD + m-Tolualdehyde <=> 2 H+ + NADH + m-toluate  (cytosol)
   Genes: k141_106_7043_8317
   MetaNetX MNXR94915

8. 3-hydroxybenzaldehyde:NADP+ oxidoreductase, EC 1.2.1.7
   H2O + NADP + 3-Hydroxybenzaldehyde <=> 2 H+ + NADPH + 3-Hydroxybenzoate  (cytosol)
   Genes: k141_106_7043_8317
   KEGG R07666; MetaNetX MNXR111261

Genes: k141_106_7043_8317, k141_49_1966_542

Subsystem: m-cresol degradation